alpha-Linolenic acid metabolism in Agathobaculum desmolans (metagenomic species pangenome msp_0952)
Subsystem of Gut microbiome atlas model msp_0952, a genome-scale metabolic model of Agathobaculum desmolans (metagenomic species pangenome msp_0952). It holds 3 reactions.
The model file names no subsystems; reactions are grouped by the subsystem or pathway that their identifiers have in BiGG, VMH, KEGG or MetaCyc, so a group may be only a fragment of its pathway.

1. rxn07679, EC 4.2.1.17, 4.2.1.74
   H2O + trans-2-Enoyl-OPC8-CoA -> 3-Hydroxy-OPC8-CoA  (cytosol)

2. rxn07683, EC 4.2.1.17, 4.2.1.74
   H2O + trans-2-Enoyl-OPC6-CoA -> 3-Hydroxy-OPC6-CoA  (cytosol)

3. rxn07687, EC 4.2.1.17, 4.2.1.74
   H2O + trans-2-Enoyl-OPC4-CoA -> 3-Hydroxy-OPC4-CoA  (cytosol)